filtered-Reactions.tbl (DriesClose/Validation-PaRMMoSaHN): FOLATE-SYN-GS1
Organism: an organism or community that the file does not name
9 reactions and 5 genes.

- ATP + L-Glutamate + 10-Formyltetrahydrofolate -> Phosphate + H+ + ADP + 10-Formyl-THF-L-glutamate in the cytosol. 10-Formyltetrahydrofolate:L-glutamate ligase (ADP-forming) (EC 6.3.2.12), encoded by BCPNCO_12275.
- ATP + L-Glutamate + Dihydropteroate -> Phosphate + H+ + ADP + Dihydrofolate in the cytosol. 7,8-dihydropteroate:L-glutamate ligase (ADP-forming) (EC 6.3.2.12), encoded by BCPNCO_12275.
- NAD + Tetrahydrofolate <-> H+ + NADH + Dihydrofolate in the cytosol. 5,6,7,8-Tetrahydrofolate:NAD+ oxidoreductase (EC 1.5.1.3, 1.5.1.4), encoded by BCPNCO_02905 or BCPNCO_03100 or BCPNCO_07075 or BCPNCO_17505.
- NADP + Tetrahydrofolate <-> H+ + NADPH + Dihydrofolate in the cytosol. 5,6,7,8-Tetrahydrofolate:NADP+ oxidoreductase (EC 1.5.1.3, 1.5.1.4), encoded by BCPNCO_02905 or BCPNCO_03100 or BCPNCO_07075 or BCPNCO_17505.
- NAD + Dihydrofolate <-> H+ + NADH + Folate in the cytosol. Dihydrofolate:NAD+ oxidoreductase (EC 1.5.1.3, 1.5.1.4), encoded by BCPNCO_02905 or BCPNCO_03100 or BCPNCO_07075 or BCPNCO_17505.
- H+ + NADPH + Folate -> NADP + Dihydrofolate in the cytosol. Dihydrofolate:NADP+ oxidoreductase (EC 1.5.1.3, 1.5.1.4), encoded by BCPNCO_02905 or BCPNCO_03100 or BCPNCO_07075 or BCPNCO_17505.
- 2 H+ + 2 NADPH + Folate -> 2 NADP + Tetrahydrofolate in the cytosol. 5,6,7,8-tetrahydrofolate:NADP+ oxidoreductase (EC 1.5.1.3, 1.5.1.4), encoded by BCPNCO_02905 or BCPNCO_03100 or BCPNCO_07075 or BCPNCO_17505.
- 2 H+ + 2 NADH + Folate -> 2 NAD + Tetrahydrofolate in the cytosol. 5,6,7,8-Tetrahydrofolate:NAD+ oxidoreductase (EC 1.5.1.3, 1.5.1.4), encoded by BCPNCO_02905 or BCPNCO_03100 or BCPNCO_07075 or BCPNCO_17505.
- Dihydroneopterin -> Glycolaldehyde + 6-hydroxymethyl dihydropterin in the cytosol. 2-amino-4-hydroxy-6-(D-erythro-1,2,3-trihydroxypropyl)-7,8-dihydropteridine glycolaldehyde-lyase (EC 4.1.2.25), no gene assigned.